AGORA2 Escherichia coli MP021017 9: Xenobiotics metabolism
Organism: Escherichia coli MP021017 9
35 reactions and 37 genes.

reaction | equation | compartment | EC | gene rule | PMID
AMMCL: 2-Aryl-2-methylmalonate carboxy-lyase | 2-Aryl-2-methylmalonate + H+ ⇌ 2-Arylpropionate + CO2 | cytosol | - | WP_024197632.1 or ECMP0210179_RS13085 | -
APOR: alcophosphamide:NAD+ oxidoreductase | Aldophosphamide + H+ + NADH ⇌ Alcophosphamide + NAD+ | cytosol | - | ECMP0210179_RS20190 or WP_000855625.1 or ECMP0210179_RS24130 or ECMP0210179_RS01895 or ECMP0210179_RS06535 or ECMP0210179_RS07865 | -
CBZALDDH: 2-carboxybenzaldehyde dehydrogenase | H2O + NAD+ + o-Formylbenzoic acid ⇌ 2 H+ + NADH + Phthalate | cytosol | - | WP_001410637.1 or WP_001397942.1 or ECMP0210179_RS19325 | -
CHAOR: Cyclohexylamine:oxygen oxidoreductase (deaminating) | Cyclohexylamine + H2O + O2 → Cyclohexanone + Hydrogen peroxide + Ammonium | cytosol | - | ECMP0210179_RS14570 or WP_001094499.1 | -
HCHACHL: (1-Hydroxycyclohexan-1-yl)acetyl-CoA cyclohexanone-lyase | (1-Hydroxycyclohexan-1-yl)acetyl-CoA ⇌ Acetyl-CoA + Cyclohexanone + H+ | cytosol | - | ECMP0210179_RS02035 or WP_001013499.1 | -
CIAH: cyclic-imide amidohydrolase (decyclicizing) | H2O + 2,5-Pyrroledione ⇌ H+ + Maleamate | cytosol | - | WP_001399319.1 | -
CLPOR: cis-3-Chloro-2-propene-1-ol:NAD+ oxidoreductase | cis-3-Chloro-2-propene-1-ol + NAD+ ⇌ cis-3-Chloroallyl aldehyde + H+ + NADH | cytosol | - | ECMP0210179_RS24130 or WP_000855625.1 or ECMP0210179_RS20190 or ECMP0210179_RS06535 or ECMP0210179_RS01895 or ECMP0210179_RS07865 | -
DCAMT: Malonyl-CoA:3,4-dichloroaniline N-malonyltransferase | 3,4-Dichloroaniline + Malonyl-CoA ⇌ N-(3,4-Dichlorophenyl)-malonamate + CoA | cytosol | - | ECMP0210179_RS07790 or WP_000187896.1 | -
DCMTHCL: Dichloromethane chloride-lyase (chloride-hydrolysing) | Dichloromethane + H2O ⇌ 2 Hydrochloric Acid + formaldehyde | cytosol | - | ECMP0210179_RS17415 or WP_001472584.1 or ECMP0210179_RS21435 | -
FALDOR: formaldehyde:NAD+ oxidoreductase (mycothiol-formylating) | formaldehyde + Mycothiol + NAD+ ⇌ H+ + NADH + S-Formylmycothiol | cytosol | - | WP_001397942.1 or WP_001410637.1 or ECMP0210179_RS19325 | -
DHFUAH: 5,6-dihydro-5-fluorouracil amidohydrolase | 5,6-Dihydro-5-fluorouracil + H2O ⇌ alpha-Fluoro-beta-ureidopropionic acid + H+ | cytosol | - | ECMP0210179_RS23530 | -
DOFCAH: 5-deoxy-5-fluorocytidine aminohydrolase | 5-Deoxy-5-fluorocytidine + H2O + H+ ⇌ 5-Deoxy-5-fluorouridine + Ammonium | cytosol | - | ECMP0210179_RS02875 | -
FASPIH: N-Formimino-L-aspartate iminohydrolase | H2O + N-Formimino-L-aspartate ⇌ N-Formyl-L-aspartate + Ammonium | cytosol | - | ECMP0210179_RS02810 | -
FDOUPT: ATP:5-fluorodeoxyuridine 5-phosphotransferase | 5-Fluorodeoxyuridine + ATP ⇌ 5-Fluorodeoxyuridine monophosphate + ADP | cytosol | - | WP_001173673.1 | -
FUDNPT: ATP:5-fluorouridine 5-phosphotransferase | 5-Fluorouridine + ATP ⇌ 5-Fluorouridine monophosphate + ADP | cytosol | - | WP_001685426.1 or ECMP0210179_RS15890 | -
FUMNPRT: 5-fluorouridine monophosphate:diphosphate phospho-alpha-D-ribosyl-transferase | 5-Fluorouracil + H+ + 5-Phospho-alpha-D-ribose 1-diphosphate ⇌ 5-Fluorouridine monophosphate + Diphosphate | cytosol | - | WP_001685245.1 or ECMP0210179_RS12840 | -
GEMPPT: ATP:guanidinoethyyl-methyl-phosphate phosphotransferase | ATP + Guanidinoethyl methyl phosphate ⇌ ADP + H+ + N-Phosphoguanidinoethyl methyl phosphate | cytosol | - | ECMP0210179_RS13795 | -
HBZLFCL: 4-Hydroxybenzoylformate carboxy-lyase | 4-Hydroxybenzoylformate + H+ ⇌ 4-Hydroxybenzaldehyde (iJN746) + CO2 | cytosol | - | ECMP0210179_RS09985 | -
HMR_7038: Trichloroethanol:NAD+ Oxidoreductase | Chloral Hydrate + H+ + NADH → Trichloroethanol + H2O + NAD+ | cytosol | 1.1.1.1 | ECMP0210179_RS06535 or ECMP0210179_RS01895 or ECMP0210179_RS07865 or ECMP0210179_RS24130 or ECMP0210179_RS20190 or WP_000855625.1 | -
HMSALDOR: 4-Hydroxymethylsalicylaldehyde: NAD+ Oxidoreductase | 2-Hydroxy-4-hydroxymethyl-benzaldehyde + H2O + NAD+ ⇌ 4-Hydroxymethylsalicylate + 2 H+ + NADH | cytosol | - | WP_001397942.1 or WP_001410637.1 or ECMP0210179_RS19325 | -
HNALDOR: 1-Hydroxy-2-naphthaldehyde: NAD+ Oxidoreductase | 1-Hydroxy-2-naphthaldehyde + H2O + NAD+ ⇌ 1-Hydroxy-2-naphthoate + 2 H+ + NADH | cytosol | - | ECMP0210179_RS19325 or WP_001397942.1 or WP_001410637.1 | -
HOCHCCOAH: 2-hydroxy-6-oxocyclohexane-1-carbonyl-CoA hydrolase (decyclizing) | 6-Oxo-2-hydroxycyclohexane-1-carboxyl-CoA + H2O ⇌ 3-Hydroxypimelyl-CoA + H+ | cytosol | - | ECMP0210179_RS12030 or ECMP0210179_RS02050 | -
HPTHOOR: 4-hydroxy-5-phenyltetrahydro-1,3-oxazin-2-one:NAD+ oxidoreductase | 4-Hydroxy-5-phenyltetrahydro-1,3-oxazin-2-one + NAD+ ⇌ 5-Phenyl-1,3-oxazinane-2,4-dione + H+ + NADH | cytosol | - | ECMP0210179_RS06535 or ECMP0210179_RS01895 or ECMP0210179_RS07865 or ECMP0210179_RS24130 or ECMP0210179_RS20190 or WP_000855625.1 | -
IPBET: 3-Isopropylbut-3-enoyl-CoA thioesterase | 3-Isopropylbut-3-enoyl-CoA + H2O ⇌ 3-Isopropylbut-3-enoic acid + CoA + 2 H+ | cytosol | - | ECMP0210179_RS02050 or ECMP0210179_RS12030 | -
KCHCCOAH: 2-Ketocyclohexane-1-carboxyl-CoA Hydrolase | 2-Oxocyclohexane-1-carbonyl-CoA + H2O ⇌ 2 H+ + Pimeloyl-CoA | cytosol | - | ECMP0210179_RS02050 or ECMP0210179_RS12030 | -
MDOCPPT: ATP:5-methyldeoxycytidine-5-phosphate phosphotransferase | ATP + Deoxy-5-methylcytidylate ⇌ 5-Methyldeoxycytidine diphosphate + ADP | cytosol | - | WP_000224573.1 | -
MSALDOR: 3-Methylsalicylaldehyde: NAD+ Oxidoreductase | H2O + 2-Hydroxy-3-methylbenzaldehyde + NAD+ ⇌ 3-Methylsalicylate + 2 H+ + NADH | cytosol | - | ECMP0210179_RS19325 or WP_001410637.1 or WP_001397942.1 | -
NPTHALDOR: 1-Naphthaldehyde: NAD+ Oxidoreductase | 1-Naphthaldehyde + H2O + NAD+ ⇌ alpha-Naphthoic acid + 2 H+ + NADH | cytosol | - | WP_001397942.1 or WP_001410637.1 or ECMP0210179_RS19325 | -
NPTHLTOR: 2-Naphthaldehyde: NAD+ Oxidoreductase | 2-Naphthaldehyde + H2O + NAD+ ⇌ beta-Naphthoic acid + 2 H+ + NADH | cytosol | - | ECMP0210179_RS19325 or WP_001410637.1 or WP_001397942.1 | -
PCNH: Penicillin hydrolase | H2O + Penicillin ⇌ H+ + Penicilloic acid | cytosol | - | ECMP0210179_RS23530 | -
PNCLNH: Penicillin G Hydrolase | H2O + Penicillin G → Benzylpenicilloic acid + H+ | cytosol | - | ECMP0210179_RS23530 | -
PPDMCOR: 2-phenyl-1,3-propanediol monocarbamate:NAD+ oxidoreductase | 2-Phenyl-1,3-propanediol monocarbamate + NAD+ ⇌ 3-Carbamoyl-2-phenylpropionaldehyde + H+ + NADH | cytosol | - | ECMP0210179_RS07865 or ECMP0210179_RS06535 or ECMP0210179_RS01895 or ECMP0210179_RS24130 or ECMP0210179_RS20190 or WP_000855625.1 | -
TCLPOR: trans-3-Chloro-2-propene-1-ol:NAD+ oxidoreductase | NAD+ + trans-3-Chloro-2-propene-1-ol ⇌ H+ + NADH + trans-3-Chloroallyl aldehyde | cytosol | - | ECMP0210179_RS20190 or WP_000855625.1 or ECMP0210179_RS24130 or ECMP0210179_RS01895 or ECMP0210179_RS06535 or ECMP0210179_RS07865 | -
TIMNPOR: 6-thioinosine 5-monophosphate:NAD+ oxidoreductase | 6-Thioinosine 5-monophosphate + H2O + NAD+ ⇌ 6-Thioxanthine 5-monophosphate + H+ + NADH | cytosol | - | WP_001299507.1 | -
VMCNPT: ATP:viomycin O-phosphotransferase | ATP + Viomycin ⇌ ADP + H+ + O-Phosphoviomycin | cytosol | - | WP_001487726.1 or ECMP0210179_RS22730 | -

Genes: WP_024197632.1, ECMP0210179_RS13085, ECMP0210179_RS20190, WP_000855625.1, ECMP0210179_RS24130, ECMP0210179_RS01895, ECMP0210179_RS06535, ECMP0210179_RS07865, WP_001410637.1, WP_001397942.1, ECMP0210179_RS19325, ECMP0210179_RS14570, WP_001094499.1, WP_001399319.1, ECMP0210179_RS07790, WP_000187896.1, ECMP0210179_RS17415, WP_001472584.1, ECMP0210179_RS21435, ECMP0210179_RS23530, ECMP0210179_RS02875, ECMP0210179_RS02810, WP_001173673.1, WP_001685426.1, ECMP0210179_RS15890, WP_001685245.1, ECMP0210179_RS12840, ECMP0210179_RS13795, ECMP0210179_RS09985, ECMP0210179_RS02035, WP_001013499.1, ECMP0210179_RS12030, ECMP0210179_RS02050, WP_000224573.1, WP_001299507.1, WP_001487726.1, ECMP0210179_RS22730